One subsystem of KBase model GCF_001886815.1, a genome-scale metabolic model of Caldithrix abyssi DSM 13497: 57 reactions and 47 genes.
The model file names no subsystems; reactions are grouped by the subsystem or pathway that their identifiers have in BiGG, VMH, KEGG or MetaCyc, so a group may be only a fragment of its pathway.

reaction | equation | compartment | EC | gene rule | PMID
ATP:adenylylsulfate 3'-phosphotransferase | ATP + APS <-> ADP + 3-phosphoadenylylsulfate + H+ | cytosol | 2.7.1.25 | Cabys_RS17495 | -
guanosine-3',5'-bis(diphosphate) 3'-diphosphohydrolase | H2O + Guanosine 3',5'-bis(diphosphate) -> PPi + GDP | cytosol | 3.1.7.2 | Cabys_RS18135 | -
ATP:AMP phosphotransferase | ATP + AMP + H+ <-> 2 ADP | cytosol | 2.7.4.3 | Cabys_RS03005 | -
AMP phosphoribohydrolase | H2O + AMP <-> ribose-5-phosphate + Adenine | cytosol | 3.2.2.4 | Cabys_RS07195 | -
Adenosine ribohydrolase | H2O + Adenosine <-> D-Ribose + Adenine | cytosol | 3.2.2.1, 3.2.2.7, 3.2.2.8 | Cabys_RS11685 | -
Xanthosine ribohydrolase | H2O + Xanthosine <-> D-Ribose + XAN | cytosol | 3.2.2.1, 3.2.2.8 | Cabys_RS11685 | -
Inosine ribohydrolase | H2O + Inosine <-> D-Ribose + HYXN | cytosol | 3.2.2.1, 3.2.2.2, 3.2.2.8 | Cabys_RS11685 | -
Guanosine ribohydrolase | H2O + Guanosine <-> D-Ribose + Guanine | cytosol | 3.2.2.1, 3.2.2.8 | Cabys_RS11685 | -
guanosine:phosphate alpha-D-ribosyltransferase | Phosphate + Guanosine <-> Guanine + Ribose 1-phosphate | cytosol | 2.4.2.1, 2.4.2.15 | Cabys_RS00660 and Cabys_RS07545 | -
GMP:diphosphate 5-phospho-alpha-D-ribosyltransferase | PRPP + Guanine -> PPi + H+ + GMP | cytosol | 2.4.2.22, 2.4.2.7, 2.4.2.8 | Cabys_RS17415 | -
Guanosine 5'-monophosphate phosphohydrolase | H2O + GMP -> Phosphate + Guanosine | cytosol | 3.1.3.5 | Cabys_RS18245 | -
ATP:GMP phosphotransferase | ATP + H+ + GMP <-> ADP + GDP | cytosol | 2.7.4.8 | Cabys_RS12950 | -
Deoxyguanosine:orthophosphate ribosyltransferase | Phosphate + Deoxyguanosine <-> Guanine + deoxyribose-1-phosphate | cytosol | 2.4.2.1, 2.4.2.4 | Cabys_RS00660 and Cabys_RS07545 | -
Deoxyadenosine:orthophosphate ribosyltransferase | Phosphate + Deoxyadenosine <-> Adenine + deoxyribose-1-phosphate | cytosol | 2.4.2.1 | Cabys_RS00660 and Cabys_RS07545 | -
AMP:diphosphate phospho-D-ribosyltransferase | PRPP + Adenine -> PPi + AMP + H+ | cytosol | 2.4.2.7, 2.4.2.8 | Cabys_RS11240 | -
Adenosine:phosphate alpha-D-ribosyltransferase | Phosphate + Adenosine <-> Adenine + Ribose 1-phosphate | cytosol | 2.4.2.1 | Cabys_RS00660 and Cabys_RS07545 | -
inosine:phosphate alpha-D-ribosyltransferase | Phosphate + Inosine <-> HYXN + Ribose 1-phosphate | cytosol | 2.4.2.1, 2.4.2.15 | Cabys_RS00660 and Cabys_RS07545 | -
IMP:diphosphate phospho-D-ribosyltransferase | PRPP + HYXN -> PPi + H+ + IMP | cytosol | 2.4.2.8 | Cabys_RS17415 | -
IMP:L-aspartate ligase (GDP-forming) | GTP + L-Aspartate + IMP -> Phosphate + GDP + 2 H+ + Adenylosuccinate | cytosol | 6.3.4.4 | Cabys_RS14835 | -
N6-(1,2-dicarboxyethyl)AMP AMP-lyase (fumarate-forming) | Adenylosuccinate <-> AMP + Fumarate | cytosol | 4.3.2.2 | Cabys_RS14795 | -
1-(5'-Phosphoribosyl)-5-amino-4-(N-succinocarboxamide)-imidazole AMP-lyase | SAICAR <-> H+ + Fumarate + AICAR | cytosol | 4.3.2.2 | Cabys_RS14795 | -
10-Formyltetrahydrofolate:5'-phosphoribosyl-5-amino-4-imidazolecarboxamide formyltransferase | 10-Formyltetrahydrofolate + AICAR <-> Tetrahydrofolate + FAICAR | cytosol | 2.1.2.3 | Cabys_RS14810 | -
10-Formyltetrahydrofolate:5'-phosphoribosylglycinamide formyltransferase | 10-Formyltetrahydrofolate + GAR <-> H+ + Tetrahydrofolate + N-Formyl-GAR | cytosol | 2.1.2.2 | Cabys_RS14785 | -
5'-Phosphoribosylformylglycinamide:L-glutamine amido-ligase (ADP-forming) | H2O + ATP + L-Glutamine + N-Formyl-GAR -> ADP + Phosphate + L-Glutamate + H+ + 5'-Phosphoribosylformylglycinamidine | cytosol | 6.3.5.3 | Cabys_RS14825 and Cabys_RS14815 | -
2-(Formamido)-N1-(5-phosphoribosyl)acetamidine cyclo-ligase (ADP-forming) | ATP + 5'-Phosphoribosylformylglycinamidine <-> ADP + Phosphate + H+ + AIR | cytosol | 6.3.3.1 | Cabys_RS14830 | -
IMP 1,2-hydrolase (decyclizing) | H2O + IMP <-> FAICAR | cytosol | 2.1.2.3, 3.5.4.10 | Cabys_RS14810 | -
Inosine 5'-monophosphate phosphohydrolase | H2O + IMP -> Phosphate + Inosine | cytosol | 3.1.3.5, 3.1.3.99 | Cabys_RS18245 | -
IMP:NAD+ oxidoreductase | H2O + NAD + IMP <-> NADH + H+ + XMP | cytosol | 1.1.1.205 | Cabys_RS14840 | -
Xanthosine-5'-phosphate:L-glutamine amido-ligase (AMP-forming) | H2O + ATP + L-Glutamine + XMP -> PPi + AMP + L-Glutamate + 3 H+ + GMP | cytosol | 6.3.5.2 | Cabys_RS00915 | -
Xanthosine 5'-phosphate phosphohydrolase | H2O + XMP -> Phosphate + Xanthosine | cytosol | 3.1.3.5 | Cabys_RS18245 | -
Xanthosine:orthophosphate ribosyltransferase | Phosphate + Xanthosine <-> XAN + Ribose 1-phosphate | cytosol | 2.4.2.-, 2.4.2.1 | Cabys_RS00660 and Cabys_RS07545 | -
hypoxanthine:NAD+ oxidoreductase | H2O + NAD + HYXN <-> NADH + H+ + XAN | cytosol | 1.17.1.4 | Cabys_RS18770 or (Cabys_RS09900 and Cabys_RS18775 and Cabys_RS04020) or (Cabys_RS04010 and Cabys_RS09905) or (Cabys_RS04015 and Cabys_RS09910) | -
xanthine:NAD+ oxidoreductase | H2O + NAD + XAN -> NADH + H+ + Urate | cytosol | 1.1.1.204, 1.17.1.4 | Cabys_RS18770 or (Cabys_RS09900 and Cabys_RS09905 and Cabys_RS04010 and Cabys_RS09910 and Cabys_RS04015 and Cabys_RS04020 and Cabys_RS18775) | -
XMP:pyrophosphate phosphoribosyltransferase | PRPP + XAN -> PPi + H+ + XMP | cytosol | 2.4.2.22, 2.4.2.8 | Cabys_RS17415 | -
Deoxyinosine:orthophosphate ribosyltransferase | Phosphate + Deoxyinosine <-> HYXN + deoxyribose-1-phosphate | cytosol | 2.4.2.1, 2.4.2.4 | Cabys_RS00660 and Cabys_RS07545 | -
rxn04457 | 5-Hydroxy-2-oxo-4-ureido-2,5-dihydro-1H-imidazole-5-carboxylate -> CO2 + (R)-Allantoin | cytosol | - | - | -
5-phosphoribosylamine:diphosphate phospho-alpha-D-ribosyltransferase (glutamate-amidating) | H2O + L-Glutamine + PRPP -> PPi + L-Glutamate + H+ + 5-Phosphoribosylamine | cytosol | 2.4.2.14 | Cabys_RS14780 | -
5-Phospho-D-ribosylamine:glycine ligase (ADP-forming) | ATP + Glycine + 5-Phosphoribosylamine -> ADP + Phosphate + H+ + GAR | cytosol | 6.3.4.13 | Cabys_RS14790 | -
ATP:GDP phosphotransferase | ATP + GDP <-> ADP + GTP | cytosol | 2.7.4.6 | Cabys_RS10250 and Cabys_RS16120 | -
Adenosine 5'-monophosphate phosphohydrolase | H2O + AMP -> Phosphate + Adenosine | cytosol | 3.1.3.5 | Cabys_RS18245 | -
1-(5-Phosphoribosyl)-5-amino-4-carboxyimidazole:L-aspartate ligase (ADP-forming) | ATP + L-Aspartate + 5'-Phosphoribosyl-4-carboxy-5-aminoimidazole -> ADP + Phosphate + H+ + SAICAR | cytosol | 6.3.2.6 | Cabys_RS14800 | -
ATP:IDP phosphotransferase | ATP + IDP <-> ADP + ITP | cytosol | 2.7.4.6 | Cabys_RS10250 and Cabys_RS16120 | -
ADPribose ribophosphohydrolase | H2O + ADPribose -> AMP + 2 H+ + ribose-5-phosphate | cytosol | 3.6.1.-, 3.6.1.13, 3.6.1.21 | Cabys_RS08815 and Cabys_RS13615 | -
ATP:GTP 3'-diphosphotransferase | ATP + GTP <-> AMP + 2 H+ + Guanosine 5'-triphosphate,3'-diphosphate | cytosol | 2.7.6.5 | Cabys_RS12930 or Cabys_RS03195 | -
ATP diphosphate-lyase (cyclizing; 3',5'-cyclic-AMP-forming) | ATP -> PPi + H+ + cAMP | cytosol | 4.6.1.1 | (Cabys_RS03080 and Cabys_RS00680 and Cabys_RS08000 and Cabys_RS09595 and Cabys_RS00550) or (Cabys_RS03080 and Cabys_RS00680 and Cabys_RS08000 and Cabys_RS09595 and Cabys_RS00550) | -
2',3'-Cyclic AMP 3'-nucleotidohydrolase | H2O + 2',3'-Cyclic AMP -> H+ + 3'-AMP | cytosol | 3.1.4.16 | Cabys_RS12705 | -
2',3'-Cyclic GMP 3'-nucleotidohydrolase | H2O + 2',3'-Cyclic GMP -> H+ + Gp | cytosol | 3.1.4.16 | Cabys_RS12705 | -
ATP:carbamate phosphotransferase | ATP + CO2 + NH3 <-> ADP + 2 H+ + Carbamoylphosphate | cytosol | 2.7.2.2 | Cabys_RS16145 | -
2'-Deoxyguanosine 5'-monophosphate phosphohydrolase | H2O + dGMP -> Phosphate + Deoxyguanosine | cytosol | 3.1.3.5 | Cabys_RS18245 | -
ATP:deoxyguanosine 5'-phosphotransferase | ATP + Deoxyguanosine <-> ADP + H+ + dGMP | cytosol | 2.7.1.113 | Cabys_RS07990 and Cabys_RS04410 | -
ATP:(d)GMP phosphotransferase | ATP + H+ + dGMP <-> ADP + dGDP | cytosol | 2.7.4.12, 2.7.4.8 | Cabys_RS12950 | -
ATP:dGDP phosphotransferase | ATP + dGDP <-> ADP + dGTP | cytosol | 2.7.4.6 | Cabys_RS10250 and Cabys_RS16120 | -
dGTP triphosphohydrolase | H2O + dGTP <-> Deoxyguanosine + Triphosphate | cytosol | 3.1.5.1 | Cabys_RS05810 | -
ATP:deoxyadenosine 5'-phosphotransferase | ATP + Deoxyadenosine <-> ADP + H+ + dAMP | cytosol | 2.7.1.76 | Cabys_RS07990 and Cabys_RS04410 | -
ATP:dAMP phosphotransferase | ATP + H+ + dAMP <-> ADP + dADP | cytosol | 2.7.4.11, 2.7.4.3 | Cabys_RS03005 | -
ATP:dADP phosphotransferase | ATP + dADP <-> ADP + dATP | cytosol | 2.7.4.6 | Cabys_RS10250 and Cabys_RS16120 | -
2'-Deoxyadenosine 5'-monophosphate phosphohydrolase | H2O + dAMP -> Phosphate + Deoxyadenosine | cytosol | 3.1.3.5 | Cabys_RS18245 | -

Genes: Cabys_RS17415, Cabys_RS00660, Cabys_RS07545, Cabys_RS14795, Cabys_RS18770, Cabys_RS09900, Cabys_RS18775, Cabys_RS04020, Cabys_RS04010, Cabys_RS09905, Cabys_RS04015, Cabys_RS09910, Cabys_RS17495, Cabys_RS18135, Cabys_RS03005, Cabys_RS18245, Cabys_RS07195, Cabys_RS00915, Cabys_RS07990, Cabys_RS04410, Cabys_RS11685, Cabys_RS11240, Cabys_RS14780, Cabys_RS10250, Cabys_RS16120, Cabys_RS14835, Cabys_RS05810, Cabys_RS12950, Cabys_RS14800, Cabys_RS14810, Cabys_RS08815, Cabys_RS13615, Cabys_RS14790, Cabys_RS12930, Cabys_RS03195, Cabys_RS03080, Cabys_RS00680, Cabys_RS08000, Cabys_RS09595, Cabys_RS00550, Cabys_RS14830, Cabys_RS12705, Cabys_RS14840, Cabys_RS14825, Cabys_RS14815, Cabys_RS16145, Cabys_RS14785

Subsystem: Purine metabolism